A KEGG organism pathway
Organism: Candidate division WWE3 bacterium RAAC2_WWE3_1 (Prokaryotes > Bacteria > Bacteria incertae sedis > Bacteria candidate phyla)
The steps and any description are KEGG's general ones. This genome's genes are matched to them by orthology.

Reaction sequence 1 (genes listed for only part of it)
1) CO2 + D-Ribulose 1,5-bisphosphate <=> 3-Phospho-D-glycerate. Reaction R00024. No gene is listed for this step.
2) 3-Phospho-D-glycerate <=> 3-Phospho-D-glyceroyl phosphate. ATP + 3-Phospho-D-glycerate <=> ADP + 3-Phospho-D-glyceroyl phosphate (R01512, EC 2.7.2.3). Catalysed by phosphoglycerate kinase: P147_WWE3C01G0671.
3) 3-Phospho-D-glyceroyl phosphate <=> D-Glyceraldehyde 3-phosphate. D-Glyceraldehyde 3-phosphate + Orthophosphate + NAD+ <=> 3-Phospho-D-glyceroyl phosphate + NADH + H+ (R01061, EC 1.2.1.12). Catalysed by glyceraldehyde 3-phosphate dehydrogenase (phosphorylating): P147_WWE3C01G0670.
4) D-Glyceraldehyde 3-phosphate <=> Glycerone phosphate (R01015, EC 5.3.1.1). Catalysed by triosephosphate isomerase (TIM): P147_WWE3C01G0674.
5) D-Glyceraldehyde 3-phosphate + Glycerone phosphate <=> D-Fructose 1,6-bisphosphate. Reaction R01068. No gene is listed for this step.
6) D-Fructose 1,6-bisphosphate <=> D-Fructose 6-phosphate. Reaction R00762. No gene is listed for this step.
7) D-Fructose 6-phosphate + D-Glyceraldehyde 3-phosphate <=> D-Erythrose 4-phosphate + D-Xylulose 5-phosphate (R01067, EC 2.2.1.1). Catalysed by transketolase: P147_WWE3C01G0649, P147_WWE3C01G0651.
8) D-Erythrose 4-phosphate + Glycerone phosphate <=> Sedoheptulose 1,7-bisphosphate. Reaction R01829. No gene is listed for this step.
9) From the product of step 7: D-Erythrose 4-phosphate + D-Fructose 6-phosphate <=> Sedoheptulose 7-phosphate + D-Glyceraldehyde 3-phosphate. Reaction R08575. No gene is listed for this step.
10) From the product of step 8: Sedoheptulose 1,7-bisphosphate <=> Sedoheptulose 7-phosphate. Reaction R01845. No gene is listed for this step.
11) Sedoheptulose 7-phosphate + D-Glyceraldehyde 3-phosphate <=> D-Ribose 5-phosphate + D-Xylulose 5-phosphate (R01641, EC 2.2.1.1). Catalysed by transketolase: P147_WWE3C01G0649, P147_WWE3C01G0651.
12) D-Ribose 5-phosphate <=> D-Ribulose 5-phosphate (R01056, EC 5.3.1.6). Catalysed by ribose 5-phosphate isomerase B: P147_WWE3C01G0646.
13) From the product of step 11: D-Xylulose 5-phosphate <=> D-Ribulose 5-phosphate. D-Ribulose 5-phosphate <=> D-Xylulose 5-phosphate (R01529, EC 5.1.3.1). Catalysed by ribulose-phosphate 3-epimerase: P147_WWE3C01G0647.
14) D-Ribulose 5-phosphate <=> D-Ribulose 1,5-bisphosphate. Reaction R01523. No gene is listed for this step.

Reaction sequence 2 (genes listed for only part of it)
1) beta-D-Glucose 6-phosphate <=> D-Glucono-1,5-lactone 6-phosphate. Reaction R02736 or R10907. No gene is listed for this step.
2) D-Glucono-1,5-lactone 6-phosphate <=> 6-Phospho-D-gluconate. Reaction R02035. No gene is listed for this step.
3) 6-Phospho-D-gluconate <=> D-Ribulose 5-phosphate. Reaction R01528 or R10221. No gene is listed for this step.
4) D-Ribulose 5-phosphate <=> D-Xylulose 5-phosphate. Reaction R01529 (P147_WWE3C01G0647), as in step 13 of reaction sequence 1.
5) From the product of step 3: D-Ribulose 5-phosphate <=> D-Ribose 5-phosphate. Reaction R01056 (P147_WWE3C01G0646), as in step 12 of reaction sequence 1.
6) D-Ribose 5-phosphate + D-Xylulose 5-phosphate <=> Sedoheptulose 7-phosphate + D-Glyceraldehyde 3-phosphate. Reaction R01641 (P147_WWE3C01G0649, P147_WWE3C01G0651), as in step 11 of reaction sequence 1.
7) Sedoheptulose 7-phosphate + D-Glyceraldehyde 3-phosphate <=> D-Erythrose 4-phosphate + D-Fructose 6-phosphate. Reaction R08575. No gene is listed for this step.
8) D-Erythrose 4-phosphate + D-Xylulose 5-phosphate <=> D-Fructose 6-phosphate + D-Glyceraldehyde 3-phosphate. Reaction R01067 (P147_WWE3C01G0649, P147_WWE3C01G0651), as in step 7 of reaction sequence 1.
9) D-Fructose 6-phosphate <=> alpha-D-Glucose 6-phosphate. alpha-D-Glucose 6-phosphate <=> D-Fructose 6-phosphate (R13199, EC 5.3.1.9). Catalysed by glucose-6-phosphate isomerase, archaeal: P147_WWE3C01G0855.
10) alpha-D-Glucose 6-phosphate <=> beta-D-Glucose 6-phosphate (R02739, EC 5.3.1.9). Catalysed by glucose-6-phosphate isomerase, archaeal: P147_WWE3C01G0855.

Further reactions
  Acetyl-CoA <=> Pyruvate. 2 Reduced ferredoxin + Acetyl-CoA + CO2 + 2 H+ <=> 2 Oxidized ferredoxin + Pyruvate + CoA (R01196, EC 1.2.7.11). Catalysed by 2-oxoglutarate/2-oxoacid ferredoxin oxidoreductase subunit alpha: P147_WWE3C01G0324; 2-oxoglutarate/2-oxoacid ferredoxin oxidoreductase subunit beta: P147_WWE3C01G0325.
  Pyruvate <=> Phosphoenolpyruvate. ATP + Pyruvate + H2O <=> AMP + Phosphoenolpyruvate + Orthophosphate (R00199, EC 2.7.9.2). Catalysed by pyruvate, water dikinase: P147_WWE3C01G0145.
  Succinyl-CoA <=> 2-Oxoglutarate. 2 Reduced ferredoxin + Succinyl-CoA + CO2 + 2 H+ <=> 2 Oxidized ferredoxin + 2-Oxoglutarate + CoA (R01197, EC 1.2.7.11, 1.2.7.3). Catalysed by 2-oxoglutarate/2-oxoacid ferredoxin oxidoreductase subunit alpha: P147_WWE3C01G0324; 2-oxoglutarate/2-oxoacid ferredoxin oxidoreductase subunit beta: P147_WWE3C01G0325.
  Hydroxypyruvate <=> D-Glycerate. D-Glycerate + NAD+ <=> Hydroxypyruvate + NADH + H+ (R01388, EC 1.1.1.26). Catalysed by glyoxylate reductase: P147_WWE3C01G0654.
  2-Phospho-D-glycerate <=> Phosphoenolpyruvate. 2-Phospho-D-glycerate <=> Phosphoenolpyruvate + H2O (R00658, EC 4.2.1.11). Catalysed by enolase 1/2/3: P147_WWE3C01G0146.
  10-Formyltetrahydrofolate <=> 5,10-Methenyltetrahydrofolate. 5,10-Methenyltetrahydrofolate + H2O <=> 10-Formyltetrahydrofolate + H+ (R01655, EC 3.5.4.9). Catalysed by methylenetetrahydrofolate dehydrogenase (NADP+) / methenyltetrahydrofolate cyclohydrolase: P147_WWE3C01G0556.
  5,10-Methenyltetrahydrofolate <=> 5,10-Methylenetetrahydrofolate. 5,10-Methylenetetrahydrofolate + NADP+ <=> 5,10-Methenyltetrahydrofolate + NADPH (R01220, EC 1.5.1.5). Catalysed by methylenetetrahydrofolate dehydrogenase (NADP+) / methenyltetrahydrofolate cyclohydrolase: P147_WWE3C01G0556.
  Acetate <=> Acetyl-CoA. ATP + Acetate + CoA <=> ADP + Acetyl-CoA + Orthophosphate (R00229, EC 6.2.1.13). Catalysed by acetate---CoA ligase (ADP-forming): P147_WWE3C01G0323.
  Glycolate <=> Glyoxylate. Glycolate + NAD+ <=> Glyoxylate + NADH + H+ (R00717, EC 1.1.1.26). Catalysed by glyoxylate reductase: P147_WWE3C01G0654.
  Pyruvate <=> Phosphoenolpyruvate. ATP + Pyruvate <=> ADP + Phosphoenolpyruvate (R00200, EC 2.7.1.40). Catalysed by pyruvate kinase: P147_WWE3C01G0359.
  2-Phospho-D-glycerate <=> 3-Phospho-D-glycerate (R01518, EC 5.4.2.11). Catalysed by 2,3-bisphosphoglycerate-dependent phosphoglycerate mutase: P147_WWE3C01G0147.
  alpha-D-Glucose 6-phosphate <=> beta-D-Fructose 6-phosphate (R02740, EC 5.3.1.9). Catalysed by glucose-6-phosphate isomerase, archaeal: P147_WWE3C01G0855.
  D-Glucose 1-phosphate <=> UDP-glucose. UTP + D-Glucose 1-phosphate <=> Diphosphate + UDP-glucose (R00289, EC 2.7.7.9). Catalysed by UTP--glucose-1-phosphate uridylyltransferase: P147_WWE3C01G0181, galU (P147_WWE3C01G0392).
  UDP-glucose <=> UDP-glucuronate. UDP-glucose + H2O + 2 NAD+ <=> UDP-glucuronate + 2 NADH + 2 H+ (R00286, EC 1.1.1.22). Catalysed by UDPglucose 6-dehydrogenase: P147_WWE3C01G0085.
  D-Glucose 1-phosphate <=> alpha-D-Glucose 6-phosphate (R00959, EC 5.4.2.2). Catalysed by phosphomannomutase / phosphoglucomutase: P147_WWE3C01G0144.
  D-Allose 6-phosphate <=> D-Allulose 6-phosphate (R09030, EC 5.3.1.6). Catalysed by ribose 5-phosphate isomerase B: P147_WWE3C01G0646.

The pathway described above: Microbial metabolism in diverse environments - Candidate division WWE3 bacterium RAAC2_WWE3_1
KEGG pathway wwe01120
Class: Pathway map
